One subsystem of NT5007 (franciscozorrilla/melanie_screen_GEMs), a genome-scale metabolic model of an organism or community that the file does not name: 3 reactions.
The model file names no subsystems; reactions are grouped by the subsystem or pathway that their identifiers have in BiGG, VMH, KEGG or MetaCyc, so a group may be only a fragment of its pathway.

- Dihydroneopterin => Glycolaldehyde + 2 Amino 4 hydroxy 6 hydroxymethyl 7 8 dihydropteridine in the cytosol. Dihydroneopterin aldolase, no gene assigned.
- 4-Aminobenzoate + 2 Amino 4 hydroxy 6 hydroxymethyl 7 8 dihydropteridine => Dihydropteroate + H2O in the cytosol. Dihydropteroate synthase, no gene assigned.
- Chorismate + Ammonium => 4-amino-4-deoxychorismate + H2O in the cytosol. PABB (EC 2.6.1.85), no gene assigned.

Subsystem: Folate biosynthesis